Membrane Lipid Metabolism in Salmonella enterica subsp. enterica serovar Typhimurium str. LT2
Subsystem of salmonella.xml.me (danielhyduke/cobrapy), a genome-scale metabolic model of Salmonella enterica subsp. enterica serovar Typhimurium str. LT2. It holds 41 reactions and 13 genes.

1. acyl CoA dehydrogenase octadecanoyl CoA
   Stearoyl-CoA-n-C180CoA + Flavin-adenine-dinucleotide-oxidized <=> Flavin-adenine-dinucleotide-reduced + trans-Octadec-2-enoyl-CoA  (cytoplasm)
   Genes: yafH

2. acyl CoA dehydrogenase butanoyl CoA, EC 1.3.3.6, 1.3.8.1, 1.3.8.7
   Butanoyl-CoA + Flavin-adenine-dinucleotide-oxidized <=> Flavin-adenine-dinucleotide-reduced + Crotonoyl-CoA  (cytoplasm)
   Genes: yafH

3. 3 hydroxyacyl CoA dehydratase 3 hydroxybutanoyl CoA, EC 4.2.1.150, 4.2.1.17, 4.2.1.55
   S-3-Hydroxybutanoyl-CoA <=> Crotonoyl-CoA + H2O  (cytoplasm)
   Genes: fadB or yfcX

4. acyl CoA dehydrogenase hexanoyl CoA, EC 1.3.99.3
   Hexanoyl-CoA-n-C60CoA + Flavin-adenine-dinucleotide-oxidized <=> trans-Hex-2-enoyl-CoA + Flavin-adenine-dinucleotide-reduced  (cytoplasm)
   Genes: yafH

5. acyl CoA dehydrogenase octanoyl CoA, EC 1.3.3.6, 1.3.8.7, 1.3.8.8
   Flavin-adenine-dinucleotide-oxidized + Octanoyl-CoA-n-C80CoA <=> trans-Oct-2-enoyl-CoA + Flavin-adenine-dinucleotide-reduced  (cytoplasm)
   Genes: yafH

6. acyl CoA dehydrogenase decanoyl CoA, EC 1.3.99.3
   Decanoyl-CoA-n-C100CoA + Flavin-adenine-dinucleotide-oxidized <=> Flavin-adenine-dinucleotide-reduced + trans-Dec-2-enoyl-CoA  (cytoplasm)
   Genes: yafH

7. 3 hydroxyacyl CoA dehydratase 3 hydroxydecanoyl CoA, EC 4.2.1.17, 4.2.1.74
   S-3-Hydroxydecanoyl-CoA <=> H2O + trans-Dec-2-enoyl-CoA  (cytoplasm)
   Genes: fadB or yfcX

8. acyl CoA dehydrogenase dodecanoyl CoA, EC 1.3.3.6, 1.3.8.7, 1.3.8.8
   Dodecanoyl-CoA-n-C120CoA + Flavin-adenine-dinucleotide-oxidized <=> Flavin-adenine-dinucleotide-reduced + trans-Dodec-2-enoyl-CoA  (cytoplasm)
   Genes: yafH

9. 3 hydroxyacyl CoA dehydratase 3 hydroxydodecanoyl CoA, EC 4.2.1.17, 4.2.1.74
   S-3-Hydroxydodecanoyl-CoA <=> H2O + trans-Dodec-2-enoyl-CoA  (cytoplasm)
   Genes: fadB or yfcX

10. acyl CoA dehydrogenase tetradecanoyl CoA, EC 1.3.3.6, 1.3.8.7, 1.3.8.8
   Flavin-adenine-dinucleotide-oxidized + Tetradecanoyl-CoA-n-C140CoA <=> trans-Tetradec-2-enoyl-CoA + Flavin-adenine-dinucleotide-reduced  (cytoplasm)
   Genes: yafH

11. acyl CoA dehydrogenase hexadecanoyl CoA, EC 1.3.3.6, 1.3.8.7, 1.3.8.8
   Flavin-adenine-dinucleotide-oxidized + Palmitoyl-CoA-n-C160CoA <=> trans-Hexadec-2-enoyl-CoA + Flavin-adenine-dinucleotide-reduced  (cytoplasm)
   Genes: yafH

12. 3 hydroxyacyl CoA dehydratase 3 hydroxyhexadecanoyl CoA, EC 4.2.1.17, 4.2.1.74
   S-3-Hydroxyhexadecanoyl-CoA <=> trans-Hexadec-2-enoyl-CoA + H2O  (cytoplasm)
   Genes: fadB or yfcX

13. 3 hydroxyacyl CoA dehydratase 3 hydroxytetradecanoyl CoA, EC 4.2.1.17, 4.2.1.74
   S-3-Hydroxytetradecanoyl-CoA <=> H2O + trans-Tetradec-2-enoyl-CoA  (cytoplasm)
   Genes: fadB or yfcX

14. 3 hydroxyacyl CoA dehydratase 3 hydroxyoctanoyl CoA, EC 4.2.1.17, 4.2.1.74
   S-3-Hydroxyoctanoyl-CoA <=> trans-Oct-2-enoyl-CoA + H2O  (cytoplasm)
   Genes: yfcX or fadB

15. 3 hydroxyacyl CoA dehydratase 3 hydroxyhexanoyl CoA, EC 4.2.1.17, 4.2.1.74
   S-3-Hydroxyhexanoyl-CoA <=> H2O + trans-Hex-2-enoyl-CoA  (cytoplasm)
   Genes: fadB or yfcX

16. 3 hydroxyacyl CoA dehydratase 3 hydroxyoctadecanoyl CoA, EC 4.2.1.134, 4.2.1.17
   S-3-Hydroxyoctadecanoyl-CoA <=> trans-Octadec-2-enoyl-CoA + H2O  (cytoplasm)
   Genes: fadB or yfcX

17. 3 hydroxyacyl CoA dehydrogenase acetoacetyl CoA, EC 1.1.1.35
   S-3-Hydroxybutanoyl-CoA + Nicotinamide-adenine-dinucleotide => Nicotinamide-adenine-dinucleotide--reduced + Acetoacetyl-CoA + H  (cytoplasm)
   Genes: fadB or yfcX

18. 3 ketoacyl CoA thiolase, EC 2.3.1.9
   Acetoacetyl-CoA + Coenzyme-A => 2 Acetyl-CoA  (cytoplasm)
   Genes: yfcY or fadA

19. acetyl CoA carboxylase, EC 6.4.1.2
   Acetyl-CoA + ATP + Bicarbonate => H + Malonyl-CoA + ADP + Phosphate  (cytoplasm)
   Genes: accA and accD and accB and accC

20. Malonyl CoA ACP transacylase, EC 2.3.1.-, 2.3.1.0, 2.3.1.39
   Malonyl-CoA + acyl-carrier-protein <=> Malonyl-acyl-carrier-protein + Coenzyme-A  (cytoplasm)
   Genes: fabD

21. Acetyl CoA ACP transacylase, EC 2.3.1.-, 2.3.1.179, 2.3.1.180
   acyl-carrier-protein + Acetyl-CoA <=> Coenzyme-A + Acetyl-ACP  (cytoplasm)
   Genes: fabH

22. beta ketoacyl ACP synthase, EC 2.3.1.-, 2.3.1.179, 2.3.1.180
   Malonyl-acyl-carrier-protein + Acetyl-ACP + H => acyl-carrier-protein + Acetoacetyl-ACP + CO2  (cytoplasm)
   Genes: fabB or fabF

23. 3 ketoacyl CoA thiolase
   3-Oxohexanoyl-CoA + Coenzyme-A => Acetyl-CoA + Butanoyl-CoA  (cytoplasm)
   Genes: fadA or yfcY

24. beta ketoacyl ACP synthase 2, EC 2.3.1.180
   Acetyl-CoA + Malonyl-acyl-carrier-protein + H => Acetoacetyl-ACP + Coenzyme-A + CO2  (cytoplasm)
   Genes: fabH

25. 3 ketoacyl CoA thiolase
   3-Oxooctanoyl-CoA + Coenzyme-A => Acetyl-CoA + Hexanoyl-CoA-n-C60CoA  (cytoplasm)
   Genes: yfcY or fadA

26. 3 ketoacyl CoA thiolase
   Coenzyme-A + 3-Oxodecanoyl-CoA => Acetyl-CoA + Octanoyl-CoA-n-C80CoA  (cytoplasm)
   Genes: yfcY or fadA

27. 3 ketoacyl CoA thiolase
   3-Oxododecanoyl-CoA + Coenzyme-A => Acetyl-CoA + Decanoyl-CoA-n-C100CoA  (cytoplasm)
   Genes: yfcY or fadA

28. 3 ketoacyl CoA thiolase
   3-Oxotetradecanoyl-CoA + Coenzyme-A => Acetyl-CoA + Dodecanoyl-CoA-n-C120CoA  (cytoplasm)
   Genes: fadA or yfcY

29. 3 ketoacyl CoA thiolase
   3-Oxohexadecanoyl-CoA + Coenzyme-A => Tetradecanoyl-CoA-n-C140CoA + Acetyl-CoA  (cytoplasm)
   Genes: fadA or yfcY

30. 3 ketoacyl CoA thiolase
   3-Oxooctadecanoyl-CoA + Coenzyme-A => Palmitoyl-CoA-n-C160CoA + Acetyl-CoA  (cytoplasm)
   Genes: fadA or yfcY

31. Malonyl ACP decarboxylase, EC 2.3.1, 4.1.1.87
   Malonyl-acyl-carrier-protein + H => Acetyl-ACP + CO2  (cytoplasm)
   Genes: fabB

32. 3 hydroxyacyl CoA dehydrogenase 3 oxohexanoyl CoA, EC 1.1.1.211, 1.1.1.35
   S-3-Hydroxyhexanoyl-CoA + Nicotinamide-adenine-dinucleotide => Nicotinamide-adenine-dinucleotide--reduced + 3-Oxohexanoyl-CoA + H  (cytoplasm)
   Genes: fadB or yfcX

33. 3 hydroxyacyl CoA dehydrogenase 3 oxooctanoyl CoA, EC 1.1.1.211, 1.1.1.35
   S-3-Hydroxyoctanoyl-CoA + Nicotinamide-adenine-dinucleotide => H + Nicotinamide-adenine-dinucleotide--reduced + 3-Oxooctanoyl-CoA  (cytoplasm)
   Genes: yfcX or fadB

34. 3 hydroxyacyl CoA dehydrogenase 3 oxodecanoyl CoA, EC 1.1.1.211, 1.1.1.35
   S-3-Hydroxydecanoyl-CoA + Nicotinamide-adenine-dinucleotide => 3-Oxodecanoyl-CoA + Nicotinamide-adenine-dinucleotide--reduced + H  (cytoplasm)
   Genes: fadB or yfcX

35. 3 hydroxyacyl CoA dehydrogenase 3 oxododecanoyl CoA, EC 1.1.1.211, 1.1.1.35
   S-3-Hydroxydodecanoyl-CoA + Nicotinamide-adenine-dinucleotide => Nicotinamide-adenine-dinucleotide--reduced + 3-Oxododecanoyl-CoA + H  (cytoplasm)
   Genes: fadB or yfcX

36. 3 hydroxyacyl CoA dehydrogenase 3 oxotetradecanoyl CoA, EC 1.1.1.211, 1.1.1.35
   S-3-Hydroxytetradecanoyl-CoA + Nicotinamide-adenine-dinucleotide => 3-Oxotetradecanoyl-CoA + Nicotinamide-adenine-dinucleotide--reduced + H  (cytoplasm)
   Genes: fadB or yfcX

37. 3 hydroxyacyl CoA dehydrogenase 3 oxohexadecanoyl CoA, EC 1.1.1.211, 1.1.1.35
   Nicotinamide-adenine-dinucleotide + S-3-Hydroxyhexadecanoyl-CoA => 3-Oxohexadecanoyl-CoA + Nicotinamide-adenine-dinucleotide--reduced + H  (cytoplasm)
   Genes: fadB or yfcX

38. 3 hydroxyacyl CoA dehydrogenase 3 oxooctadecanoyl CoA, EC 1.1.1.35
   Nicotinamide-adenine-dinucleotide + S-3-Hydroxyoctadecanoyl-CoA => 3-Oxooctadecanoyl-CoA + Nicotinamide-adenine-dinucleotide--reduced + H  (cytoplasm)
   Genes: fadB or yfcX

39. hexadecenoyl coa cis trans isomerization
   Hexadecenoyl-CoA-n-C161CoA => trans-Hexadec-2-enoyl-CoA  (cytoplasm)
   Genes: fadB

40. Octadecenoyl coa cis trans isomerization
   Octadecenoyl-CoA-n-C181CoA => trans-Octadec-2-enoyl-CoA  (cytoplasm)
   Genes: fadB

41. tetradecenoyl coa cis trans isomerization
   Tetradecenoyl-CoA-n-C141CoA => trans-Tetradec-2-enoyl-CoA  (cytoplasm)
   Genes: fadB